NAD phosphorylation and transhydrogenation in an organism or community that the file does not name
Subsystem of BC (cumbof/muODE), a genome-scale metabolic model of an organism or community that the file does not name. It holds 8 reactions and 1 gene.

1. ATP:NAD+ 2'-phosphotransferase (rxn00077_c0), EC 2.7.1.23
   ATP + NAD => H+ + ADP + NADP  (cytosol)
   Genes: CP022412_2_1226

2. NADPH:NAD+ oxidoreductase (B-specific) (rxn00083_c0), EC 7.1.1.1
   NAD + NADPH <=> NADH + NADP  (cytosol)

3. NAD(P) transhydrogenase (periplasm) (rxn09295_c0), EC 7.1.1.1
   NADH [cytosol] + NADP [cytosol] + 2 H+ [extracellular space] => 2 H+ [cytosol] + NAD [cytosol] + NADPH [cytosol]

4. NAD kinase (GTP) (rxn10056_c0), EC 2.7.1.23
   NAD + GTP => H+ + NADP + GDP  (cytosol)
   Genes: CP022412_2_1226

5. NAD kinase (dATP) (rxn10057_c0), EC 2.7.1.23
   NAD + dATP => H+ + NADP + dADP  (cytosol)
   Genes: CP022412_2_1226

6. NAD kinase (dGTP) (rxn10058_c0), EC 2.7.1.23
   NAD + dGTP => H+ + NADP + dGDP  (cytosol)
   Genes: CP022412_2_1226

7. NAD kinase (dCTP) (rxn10059_c0), EC 2.7.1.23
   NAD + dCTP => H+ + NADP + dCDP  (cytosol)
   Genes: CP022412_2_1226

8. NAD kinase (dTTP) (rxn10060_c0), EC 2.7.1.23
   NAD + TTP => H+ + NADP + dTDP  (cytosol)
   Genes: CP022412_2_1226